One subsystem of Klebsiella_variicola_Metacyc (JunGeng/Microbiota-D3), a genome-scale metabolic model of Klebsiella variicola: 3 reactions and 3 genes.

1. S-adenosylhomocysteine nucleosidase, EC 3.2.2.9
   S-adenosyl-L-homocysteine + H2O → adenine + S-ribosyl-L-homocysteine  (system)
   Genes: WP_040972999.1

2. S-ribosylhomocysteine lyase, EC 4.4.1.21
   S-ribosyl-L-homocysteine → autoinducer 2 + L-homocysteine  (system)
   Genes: WP_002914351.1

3. cobalamin-independent homocysteine transmethylase;cobalamin-independent methionine synthase;5-methyltetrahydropteroyltriglutamate:homocysteine S-methyltransferase;homocysteine methyltransferase, EC 2.1.1.14
   5-methyltetrahydropteroyl tri-L-glutamate + L-homocysteine ⇌ tetrahydropteroyl tri-L-glutamate + L-methionine  (system)
   Genes: WP_022065872.1

Subsystem: S-adenosyl-L-methionine cycle I